Lactobacillus_SEED_model (SizheQiu/MetaStLbCom): Sphingolipid metabolism
Organism: an organism or community that the file does not name
4 reactions and 3 genes.
The model file names no subsystems; reactions are grouped by the subsystem or pathway that their identifiers have in BiGG, VMH, KEGG or MetaCyc, so a group may be only a fragment of its pathway.

- H2O + LacCer ⇌ Galactose + Glucocerebroside in the cytosol_0. beta-D-Galactosyl-1,4-beta-D-glucosylceramide galactohydrolase (EC 3.2.1.23), encoded by s1_NODE_31_length_7797_cov_9.520725_2.
- H2O + LacCer ⇌ beta D-Galactose + Glucocerebroside in the cytosol_0. beta-D-Galactosyl-1,4-beta-D-glucosylceramide galactohydrolase (EC 3.2.1.23), encoded by s1_NODE_31_length_7797_cov_9.520725_2.
- H2O + Sphingomyelin ⇌ H+ + Ceramide + Phosphocholine in the cytosol_0. Sphingomyelin cholinephosphohydrolase (EC 3.1.4.12), encoded by s1_NODE_6_length_102913_cov_9.382619_84.
- Neu5Ac + Cerebroside ⇌ H2O + GM4 in the cytosol_0. Acylneuraminyl hydrolase (EC 3.2.1.18), encoded by s1_NODE_21_length_19054_cov_14.796174_22.

Genes: s1_NODE_31_length_7797_cov_9.520725_2, s1_NODE_6_length_102913_cov_9.382619_84, s1_NODE_21_length_19054_cov_14.796174_22